Organism: Saccharomyces cerevisiae
Category: Metabolite Pathway / Metabolic

Summary
The biosynthesis of cardiolipin (CL) begins in the endoplasmic reticulum. Glycerone phosphate interacts with an NADPH resulting in the release of NADP and glycerol 3-phosphate. Glycerol 3-phosphate reacts with glycerol-3-phosphate O-acyltransferase resulting in the release of 1-acyl-sn-glycerol 3-phosphate (lysophosphatidic acid or LysoPA). The resulting compound reacts with an acyl-CoA via lysophosphatidate acyltransferase, resulting in the release of a phosphatidic acid (PA or 1,2-diacyl-sn-glycerol 3-phosphate). Phosphatidic acid is transported to the mitochondrial outer membrane. Once in, it gets transported into the mitochondrial inner membrane. The phosphatidic acid reacts with cytidine triphosphate through a phosphatidate cytidyltransferase resulting in the release of a CDP-diacylglycerol (CDP-DG). The resulting compound reacts with a glycerol 3-phosphate through a CDP-diacylglycerol-glycerol-3-phosphate 3-phosphatidyltransferase resulting in the release of cytidine monophosphate and phosphatidylglycerophosphate (PGP). PGP reacts with phosphatidylglycerophosphatase GEP4 resulting in the release of phosphatidylglycerol (PG). PG reacts with a CDP-DG through a cardiolipin synthase resulting in the release of CL and cytidine monophosphate. Cardiolipin remodelling begins with the removal of an acyl chain to form 1-monolysocardiolipin (1-MLCL) via the lipase Cld1p. This is followed by the enzyme Taz1p transferring an acyl chain from a phospholipid (e.g. phosphatidylcholine) to reform cardiolipin.

Reactions
1. Hydrogen Ion + Glycerone phosphate + NADPH => NADP + Glycerol 3-phosphate
2. (2E)-Hexadecenoyl-CoA + Glycerol 3-phosphate => Coenzyme A + 1-palmitoylglycerol 3-phosphate; catalyst: Glycerol-3-phosphate O-acyltransferase (GPT2, SCT1)
3. Palmityl-CoA + 1-palmitoylglycerol 3-phosphate => Coenzyme A + PA(14:1(11Z)/14:1(11Z)); catalyst: oleoyl-CoA: lysophosphatidate acyltransferase (LOA1, ALE1, TGL4, SLC1, TGL5)
4. Transport: PA(14:1(11Z)/14:1(11Z)) [Mitochondrial Outer Membrane] => PA(14:1(11Z)/14:1(11Z)) [Inner Membrane]; transporter: Ups1/Mdm35p heterodimer (UPS1, MDM35)
5. Transport: PA(14:1(11Z)/14:1(11Z)) [Endoplasmic Reticulum] => PA(14:1(11Z)/14:1(11Z)) [Mitochondrial Outer Membrane]; transporter: ERMES COMPLEX (MMM1, MDM12, MDM10, MDM34)
6. Cytidine triphosphate + PA(14:1(11Z)/14:1(11Z)) + Hydrogen Ion => Pyrophosphate + CDP-DG(14:1(11Z)/14:1(11Z)); catalyst: Phosphatidate cytidylyltransferase (CDS1, TAM41); EC 2.7.7.41
7. CDP-DG(14:1(11Z)/14:1(11Z)) + Glycerol 3-phosphate => Cytidine monophosphate + PGP(16:0/16:0) + Hydrogen Ion; catalyst: CDP-diacylglycerol--glycerol-3-phosphate 3-phosphatidyltransferase (PGS1); EC 2.7.8.5
8. Water + PGP(16:0/16:0) => PG(16:0/16:0) + Phosphate; catalyst: Phosphatidylglycerophosphatase GEP4, mitochondrial (GEP4); EC 3.1.3.27
9. PG(16:0/16:0) + CDP-DG(16:0/26:0) => Cytidine monophosphate + Hydrogen Ion + CL(14:1(11Z)/14:1(11Z)/16:0/26:0); catalyst: Cardiolipin synthase (CMP-forming) (CRD1); EC 2.7.8.41
10. CL(14:1(11Z)/14:1(11Z)/16:0/26:0) => CL(14:1(11Z)/14:1(11Z)/16:0/26:0) (the change is not specified)
11. CL(14:1(11Z)/14:1(11Z)/16:0/26:0) => 1-MLCL(0:0/16:0/16:0/16:0); catalyst: lipase Cldp1 (CENPK1137D_3078)
12. 1-MLCL(0:0/16:0/16:0/16:0) => 2-MLCL(16:0/16:0/16:0/0:0)
13. 2-MLCL(16:0/16:0/16:0/0:0) => 2-MLCL(16:0/16:0/16:0/0:0) (the change is not specified)
14. 2-MLCL(16:0/16:0/16:0/0:0) => CL(14:1(11Z)/14:1(11Z)/16:0/26:0); catalyst: transacylase Taz1p (CENPK1137D_1833)

Proteins
Glycerol-3-phosphate O-acyltransferase 2 (GPT2, P36148); Glycerol-3-phosphate O-acyltransferase 1 (SCT1, P32784); acyl-CoA:lyso-phospholipid acyltransferase (ALE1, Q08548); Probable 1-acyl-sn-glycerol-3-phosphate acyltransferase (SLC1, P33333); Lipase 4 (TGL4, P36165); Lysophosphatidic acid:oleoyl-CoA acyltransferase 1 (LOA1, Q06508); Lipase 5 (TGL5, Q12043); CDP-diacylglycerol--glycerol-3-phosphate 3-phosphatidyltransferase (PGS1, P25578); Phosphatidate cytidylyltransferase, mitochondrial (TAM41, P53230); Phosphatidylglycerophosphatase GEP4, mitochondrial (GEP4, P38812); Protein UPS1, mitochondrial (UPS1, Q05776); Mitochondrial distribution and morphology protein 34 (MDM34, P53083); Phosphatidate cytidylyltransferase (CDS1, P38221); Mitochondrial distribution and morphology protein 35 (MDM35, O60200); Maintenance of mitochondrial morphology protein 1 (MMM1, P41800); Mitochondrial distribution and morphology protein 10 (MDM10, P18409); Mitochondrial distribution and morphology protein 12 (MDM12, Q92328); Cardiolipin synthase (CMP-forming) (CRD1, Q07560); lipase Cldp1 (CENPK1137D_3078, N1P9W4); transacylase Taz1p (CENPK1137D_1833, N1NWI7)

Metabolites
(2E)-Hexadecenoyl-CoA; 1-MLCL(0:0/16:0/16:0/16:0); 1-palmitoylglycerol 3-phosphate; 2-MLCL(16:0/16:0/16:0/0:0); CDP-DG(14:1(11Z)/14:1(11Z)); CDP-DG(16:0/26:0); CL(14:1(11Z)/14:1(11Z)/16:0/26:0); Coenzyme A; Cytidine monophosphate; Cytidine triphosphate; Glycerol 3-phosphate; Glycerone phosphate; Hydrogen Ion; NADP; NADPH; PA(14:1(11Z)/14:1(11Z)); PG(16:0/16:0); PGP(16:0/16:0); Palmityl-CoA; Phosphate; Pyrophosphate; Water

References
PMID 8196651, PMID 7961476, PMID 15210723, PMID 7476212, PMID 8789261, PMID 9169874, PMID 11544256, PMID 8196765, PMID 24374639, PMID 7608137, PMID 1332308, PMID 8972579, PMID 8203164

Pathway: Cardiolipin Biosynthesis CL(14:1(11Z)/14:1(11Z)/16:0/26:0) (SMP0008544, PW009402)